filtered-Reactions.tbl (DriesClose/Validation-PaRMMoSaHN): 1,5-anhydrofructose degradation
Organism: an organism or community that the file does not name
4 reactions and 1 gene.

1. D-glucose-6-phosphate aldose-ketose-isomerase, EC 5.3.1.9
   D-glucose-6-phosphate ⇌ D-fructose-6-phosphate  (cytosol)
   Genes: BPNJPA_03435

2. beta-D-Glucose 6-phosphate ketol-isomerase, EC 5.3.1.9
   beta-D-Glucose 6-phosphate ⇌ D-fructose-6-phosphate  (cytosol)
   Genes: BPNJPA_03435

3. alpha-D-Glucose 6-phosphate ketol-isomerase, EC 5.3.1.9
   D-glucose-6-phosphate ⇌ beta-D-Glucose 6-phosphate  (cytosol)
   Genes: BPNJPA_03435

4. alpha-D-Glucose 6-phosphate ketol-isomerase, EC 5.3.1.9
   6-O-phosphonato-alpha-D-glucopyranose ⇌ 6-O-phosphonato-beta-D-fructofuranose  (cytosol)
   Genes: BPNJPA_03435